Pathway: Sulfur relay system - Leclercia sp. W6
KEGG pathway ley04122
Organism: Leclercia sp. W6 (Prokaryotes > Bacteria > Enterobacteria > Leclercia)
The steps and any description are KEGG's general ones. This genome's genes are matched to them by orthology.
Class: Genetic Information Processing > Folding, sorting and degradation

Ubiquitin and ubiquitin-like proteins (Ubls) are signalling messengers that control many cellular functions, such as cell proliferation, apoptosis, and DNA repair. It is suggested that Ub-protein modification evolved from prokaryotic sulfurtransfer systems. Molybdenum cofactor (Moco) and thiamin are sulfur-containing cofactors whose biosynthesis includes a key sulfur transfer step that uses unique sulfur carrier proteins, MoaD and ThiS. Ubiquitin, MoaD, and ThiS are all structurally related proteins whose C-termini are activated through adenylation by homologous E1-like enzymes. s2T biosynthesis may share similar chemistry with Moco and thiamin synthesis. In Saccharomyces cerevisiae, Urm1 and Uba4 function as part of a ubl protein conjugation system, though they have sequence homology to bacterial sulfur-transfer enzymes and the ability to function in sulfur transfer.

[Interactions and regulation (reference wiring, genes placed by orthology)]
  DVA43_00490 [iscS] activates DVA43_00540 [TST].
  DVA43_00490 [iscS] activates DVA43_19395 [tusA].
  DVA43_19395 [tusA] activates DVA43_20020 [tusD].
  DVA43_20020 [tusD] activates DVA43_20025 [tusC] and DVA43_09785 [tusE].
  DVA43_09785 [tusE] activates mnmA by binding.
  DVA43_11020 [moaD] binds moeB.
  DVA43_11020 [moaD] activates DVA43_11015 [MOCS2B].
  DVA43_08395 [ynjE] is linked to DVA43_00490 [iscS] (relation type not given).
  DVA43_00490 [iscS] activates moeB.
  DVA43_20030 [tusB] activates DVA43_20025 [tusC].
  DVA43_00490 [iscS] activates DVA43_12770 [thiI].
  DVA43_12770 [thiI] binds thiF.
  DVA43_16550 [thiS] activates thiF.

[Genes]
  DVA43_00490: IscS subfamily cysteine desulfurase [K04487; EC 2.8.1.7]
  DVA43_00540: 3-mercaptopyruvate sulfurtransferase [K01011; EC 2.8.1.1, 2.8.1.2]
  DVA43_19395: sulfurtransferase TusA [K04085; EC 2.8.1.-]
  DVA43_20030: sulfurtransferase complex subunit TusB [K07237]
  DVA43_20025: sulfurtransferase complex subunit TusC [K07236]
  DVA43_20020: sulfurtransferase complex subunit TusD [K07235; EC 2.8.1.-]
  DVA43_09785: sulfurtransferase TusE [K11179; EC 2.8.1.-]
  mnmA (DVA43_08875): tRNA 2-thiouridine(34) synthase MnmA [K00566; EC 2.8.1.13]
  DVA43_11015: molybdopterin synthase catalytic subunit MoaE [K03635; EC 2.8.1.12]
  DVA43_11035: GTP 3',8-cyclase MoaA [K03639; EC 4.1.99.22]
  DVA43_11020: molybdopterin synthase sulfur carrier subunit [K03636]
  DVA43_08395: sulfurtransferase [K21028; EC 2.8.1.11]
  moeB (DVA43_10775): molybdopterin-synthase adenylyltransferase MoeB [K21029; EC 2.7.7.80]
  moaC (DVA43_11025): cyclic pyranopterin monophosphate synthase MoaC [K03637; EC 4.6.1.17]
  DVA43_14365: molybdopterin adenylyltransferase [K03831; EC 2.7.7.75]
  moaB (DVA43_11030): molybdenum cofactor biosynthesis protein B [K03638; EC 2.7.7.75]
  DVA43_12770: tRNA 4-thiouridine(8) synthase ThiI [K03151; EC 2.8.1.4]
  DVA43_16550: sulfur carrier protein ThiS [K03154]
  thiF (DVA43_16545): thiazole biosynthesis adenylyltransferase ThiF [K03148; EC 2.7.7.73]
